AGORA2 Staphylococcus aureus subsp aureus CBD 635: Ubiquinone and other terpenoid-quinone biosynthesis
Organism: Staphylococcus aureus subsp aureus CBD 635
24 reactions and 12 genes.

1. Hydroxybenzoate octaprenyltransferase (HBZOPT), EC 2.5.1.39
   4-hydroxybenzoate + all-trans-Octaprenyl diphosphate => 3-Octaprenyl-4-hydroxybenzoate + Diphosphate  (cytosol)

2. Octaprenyl-hydroxybenzoate decarboxylase (OPHBDC), EC 4.1.1.-
   3-Octaprenyl-4-hydroxybenzoate + proton => 2-Octaprenylphenol + Carbon dioxide  (cytosol)

3. 2-Octaprenylphenol hydroxylase (anaerobic) (OPHHX3)
   2-Octaprenylphenol + 2 ATP + 3 Water + Nicotinamide adenine dinucleotide => 2-Octaprenyl-6-hydroxyphenol + 2 ADP + 3 proton + Nicotinamide adenine dinucleotide - reduced + 2 hydrogenphosphate  (cytosol)

4. 2-octaprenyl-6-hydroxyphenol methylase (OHPHM), EC 2.1.1.222, 2.1.1.64
   2-Octaprenyl-6-hydroxyphenol + S-Adenosyl-L-methionine => 2-Octaprenyl-6-methoxyphenol + S-Adenosyl-L-homocysteine + proton  (cytosol)

5. 2-octaprenyl-6-methoxyphenol hydroxylase (anaerobic) (OMPHHX3), EC 1.14.13.-
   2-Octaprenyl-6-methoxyphenol + 2 ATP + 3 Water + Nicotinamide adenine dinucleotide => 2-Octaprenyl-6-methoxy-1,4-benzoquinol + 2 ADP + 3 proton + Nicotinamide adenine dinucleotide - reduced + 2 hydrogenphosphate  (cytosol)

6. 2-Octaprenyl-6-methoxy-benzoquinol methylase (OMBZLM), EC 2.1.1.201
   2-Octaprenyl-6-methoxy-1,4-benzoquinol + S-Adenosyl-L-methionine => 2-Octaprenyl-3-methyl-6-methoxy- 1,4-benzoquinol + S-Adenosyl-L-homocysteine + proton  (cytosol)

7. 2-Octaprenyl-3-methyl-6-methoxy-1,4-benzoquinol hydroxylase (anaerobic) (OMMBLHX3), EC 1.14.13.-
   2-Octaprenyl-3-methyl-6-methoxy- 1,4-benzoquinol + 2 ATP + 3 Water + Nicotinamide adenine dinucleotide => 2-Octaprenyl-3-methyl-5-hydroxy-6-methoxy-1,4-benzoquinol + 2 ADP + 3 proton + Nicotinamide adenine dinucleotide - reduced + 2 hydrogenphosphate  (cytosol)

8. 3-Dimethylubiquinonol 3-methyltransferase (DMQMT), EC 2.1.1.64
   2-Octaprenyl-3-methyl-5-hydroxy-6-methoxy-1,4-benzoquinol + S-Adenosyl-L-methionine => S-Adenosyl-L-homocysteine + proton + Ubiquinol-8  (cytosol)

9. S-adenosylmethione,2-demthylmenaquinone methyltransferase (menaquinone 7) (AMMQT72)
   S-Adenosyl-L-homocysteine + Menaquinol 7 + Nicotinamide adenine dinucleotide phosphate => 2-Demethylmenaquinone 7 + S-Adenosyl-L-methionine + Nicotinamide adenine dinucleotide phosphate - reduced  (cytosol)

10. 1,4-dihydroxy-2-naphthoate polyprenyltransferase (DHNAOT7), EC 2.5.1.74
   2-Demethylmenaquinone 7 + Carbon dioxide + Nicotinamide adenine dinucleotide - reduced + Diphosphate => 1,4-Dihydroxy-2-naphthoate + all-trans-Heptaprenyl diphosphate + Nicotinamide adenine dinucleotide  (cytosol)

11. 1,4-dihydroxy-2-naphthoate octaprenyltransferase (DHNAOT)
   1,4-Dihydroxy-2-naphthoate + all-trans-Octaprenyl diphosphate => 2-Demethylmenaquinone 8 + Carbon dioxide + proton + Diphosphate  (cytosol)
   Genes: 1331008.3.606.peg

12. S-adenosylmethione:2-demthylmenaquinone methyltransferase (menaquinone 8) (AMMQT8r)
   2-Demethylmenaquinone 8 + S-Adenosyl-L-methionine <=> S-Adenosyl-L-homocysteine + proton + Menaquinone 8  (cytosol)
   Genes: 1331008.3.1541.peg or 1331008.3.1796.peg

13. 1,4-dihydroxy-2-naphthoate octaprenyltransferase (DHNAOT4), EC 2.5.1.74
   1,4-Dihydroxy-2-naphthoate + proton + all-trans-Octaprenyl diphosphate => 2-Demethylmenaquinol 8 + Carbon dioxide + Diphosphate  (cytosol)

14. S-adenosylmethione:2-demthylmenaquinole methyltransferase (menaquinone 8) (AMMQLT8), EC 2.1.1.163
   2-Demethylmenaquinol 8 + S-Adenosyl-L-methionine => S-Adenosyl-L-homocysteine + proton + Menaquinol 8  (cytosol)

15. 2 succinyl 6 hydroxy 2 4 cyclohexadiene 1 carboxylate synthase (2S6HCC), EC 4.2.99.20, 2.2.1.9
   2-Oxoglutarate + proton + Isochorismate <=> 2-Succinyl-6-hydroxy-2,4-cyclohexadiene-1-carboxylate + Carbon dioxide + Pyruvate  (cytosol)

16. O-succinylbenzoate-CoA synthase (SUCBZS), EC 4.2.1.-
   2-Succinyl-6-hydroxy-2,4-cyclohexadiene-1-carboxylate => Water + o-Succinylbenzoate  (cytosol)
   Genes: 1331008.3.2474.peg

17. o-succinylbenzoate-CoA ligase (SUCBZL), EC 6.2.1.26
   ATP + Coenzyme A + o-Succinylbenzoate => AMP + Diphosphate + O-Succinylbenzoyl-CoA  (cytosol)
   Genes: 1331008.3.2475.peg

18. 1,4-dihydroxy-2-naphthoyl-CoA synthase (DHNAS)
   proton + O-Succinylbenzoyl-CoA => 1,4-Dihydroxy-2-naphthoyl-CoA + Water  (cytosol)
   Genes: L230_RS17890

19. 1,4-dihydroxy-2-naphthoyl-CoA hydrolase (NCOAH)
   1,4-Dihydroxy-2-naphthoyl-CoA + Water => Coenzyme A + 1,4-Dihydroxy-2-naphthoate + proton  (cytosol)
   Genes: 1331008.3.2204.peg

20. naphthoate synthase (NPHS), EC 4.1.3.36
   O-Succinylbenzoyl-CoA => Coenzyme A + 1,4-Dihydroxy-2-naphthoate  (cytosol)
   Genes: 1331008.3.602.peg

21. 4-hydroxybenzoate:pyruvate ligase, reversible (4HPL)
   4-hydroxybenzoate + Pyruvate <=> chorismate  (cytosol)

22. isochorismate synthase (ICHORS), EC 5.4.99.6
   chorismate <=> Isochorismate  (cytosol)
   Genes: 1331008.3.605.peg

23. 2-succinyl-5-enolpyruvyl-6-hydroxy-3-cyclohexene-1-carboxylic-acid synthase (SEPHCHS), EC 2.2.1.9
   2-Oxoglutarate + proton + Isochorismate => 2-Succinyl-5-enolpyruvyl-6-hydroxy-3-cyclohexene-1-carboxylate + Carbon dioxide  (cytosol)
   Genes: 1331008.3.604.peg

24. 2-succinyl-6-hydroxy-2,4-cyclohexadiene-1-carboxylate synthase (SHCHCS3), EC 4.2.99.20
   2-Succinyl-5-enolpyruvyl-6-hydroxy-3-cyclohexene-1-carboxylate => 2-Succinyl-6-hydroxy-2,4-cyclohexadiene-1-carboxylate + Pyruvate  (cytosol)
   Genes: 1331008.3.603.peg or 1331008.3.941.peg

Genes: 1331008.3.1541.peg, 1331008.3.1796.peg, 1331008.3.606.peg, L230_RS17890, 1331008.3.605.peg, 1331008.3.2204.peg, 1331008.3.602.peg, 1331008.3.604.peg, 1331008.3.603.peg, 1331008.3.941.peg, 1331008.3.2475.peg, 1331008.3.2474.peg